spermidine biosynthesis II in Segatella copri DSM 18205
Subsystem of Generated by homology with MetaCyc database (JunGeng/Microbiota-D3), a genome-scale metabolic model of Segatella copri DSM 18205. It holds 4 reactions and 5 genes.

1. aspartate kinase;aspartokinase, EC 2.7.2.4
   ATP + L-aspartate -> ADP + L-aspartyl-4-phosphate  (system)
   Genes: LK433_RS09045 or thrA
   Rhea 23779; KEGG R00480

2. aspartate semialdehyde dehydrogenase;aspartate-beta-semialdehyde dehydrogenase;aspartate-semialdehyde dehydrogenase, EC 1.2.1.11
   L-aspartate 4-semialdehyde + NADP+ + phosphate <-> L-aspartyl-4-phosphate + NADPH + H+  (system)
   Genes: LK433_RS05385
   Rhea 24287; KEGG R02291

3. carboxyspermidine dehydrogenase, EC 1.5.1.43
   L-aspartate 4-semialdehyde + NADPH + H+ + putrescine -> carboxyspermidine + NADP+ + H2O  (system)
   Genes: LK433_RS03835
   Rhea 34114; KEGG R09079

4. carboxyspermidine decarboxylase
   carboxyspermidine + H+ -> CO2 + spermidine  (system)
   Genes: nspC
   Evidence: PMID 20534592
   Rhea 34096; KEGG R09081

Genes: LK433_RS09045, thrA, LK433_RS05385, LK433_RS03835, nspC